Retinol metabolism in Escherichia coli (strain ATCC 33849 / DSM 4235 / NCIB 12045 / K12 / DH1)
Subsystem of Path2Models BMID000000142406, a genome-scale metabolic model of Escherichia coli (strain ATCC 33849 / DSM 4235 / NCIB 12045 / K12 / DH1). It holds 3 reactions and 4 genes.
The model assigns no subsystems; reactions are grouped by the KEGG pathway of their KEGG reaction, so a group may be only a fragment of its pathway. Arrows are two-way because the pipeline did not curate directions.

1. retinol:NAD+ oxidoreductase, EC 1.1.1.1, 1.1.1.105
   H(+) + NADH(2-) + retinal <-> all-trans-retinol + NAD(+)  (intracellular)
   Genes: EcDH1_2169 or EcDH1_3250
   KEGG R02124

2. retinol: NADP+ oxidoreductase, EC 1.1.1.-, 1.1.1.105, 1.1.1.300
   H(+) + retinal + NADPH <-> all-trans-retinol + NADP(+)  (intracellular)
   Genes: EcDH1_2169 or EcDH1_3250
   KEGG R08379

3. retinyl-palmitate palmitohydrolase, EC 3.1.1.-, 3.1.1.1, 3.1.1.13, 3.1.1.21, 3.1.1.3, 3.1.1.64
   H2O + all-trans-retinyl palmitate <-> H(+) + palmitate + all-trans-retinol  (intracellular)
   Genes: MetaCyc_GJMW_1541_MONOMER or MetaCyc_GJMW_3319_MONOMER
   KEGG R02368